Reactions with no subsystem in Lacticaseibacillus paracasei subsp. paracasei (part 2 of 2)
Subsystem of Lactobacillus paracasei subsp. paracasei CNCM I-2877 (Tjmoutinho/Lactobacillus), a genome-scale metabolic model of Lacticaseibacillus paracasei subsp. paracasei. It holds 292 reactions and 223 genes.

reaction | equation | compartment | EC | gene rule | PMID
ATP:nucleoside-phosphate phosphotransferase | ATP + Nucleoside phosphate ⇌ ADP + NDP | cytosol | 2.7.4.4 | 1256195_._3_._peg_._1788 | -
myristoyl-lipoteichoic acid synthesis (n=24), unlinked, D-alanine substituted | 24 ATP + 24 D-Alanine + Myristoyllipoteichoic acid (n=24), linked, unsubstituted → 24 PPi + 24 AMP + 50 H+ + Myristoyllipoteichoic acid (n=24), linked, D-alanine substituted | cytosol | - | 1256195_._3_._peg_._1595 | -
diacylglycerol kinase (n-C14:1) | ATP + 1,2-Diacyl-sn-glycerol ditetradec-7-enoyl ⇌ ADP + 1,2-ditetradec-7-enoyl-sn-glycerol 3-phosphate | cytosol | 2.7.1.107 | 1256195_._3_._peg_._787 | -
CDP-diacylglycerol synthetase (n-C14:1) | CTP + 1,2-ditetradec-7-enoyl-sn-glycerol 3-phosphate ⇌ PPi + H+ + CDP-1,2-ditetradec-7-enoylglycerol | cytosol | 2.7.7.41 | 1256195_._3_._peg_._1630 | -
O3-acetyl-L-serine:thiosulfate 2-amino-2-carboxyethyltransferase (reducing, L-cysteine-forming) | H2S2O3 + O-Acetyl-L-serine + trdrd → Acetate + H+ + Sulfite + L-Cysteine + trdox | cytosol | 2.5.1.47, 2.5.1.49 | 1256195_._3_._peg_._2175 | -
citrate oxaloacetate-lyase (forming acetate from the pro-S carboxymethyl group of citrate) | Citrate ⇌ Acetate + Oxaloacetate | cytosol | 4.1.3.6 | 1256195_._3_._peg_._809 or 1256195_._3_._peg_._808 or 1256195_._3_._peg_._810 | -
rxn02687 | NAD + (R)-Mandelate ⇌ NADH + H+ + Benzoylformate | cytosol | 1.1.1.379, 1.2.1.- | 1256195_._3_._peg_._2778 | -
4-methyl-pentanoyl-ACP:malonyl-[acyl-carrier-protein] C-acyltransferase (decarboxylating) | Malonyl-acyl-carrierprotein- + 4-methyl-pentanoyl-ACP → CO2 + ACP + 6-methyl-3-oxo-heptanoyl-ACP | cytosol | 2.3.1.0 | 1256195_._3_._peg_._1691 and 1256195_._3_._peg_._1933 | -
ATP:sedoheptulose 1-phosphotransferase | ATP + Volemulose ⇌ ADP + Sedoheptulose 1-phosphate | cytosol | 2.7.1.3 | 1256195_._3_._peg_._562 | -
reduced-riboflavin:NAD+ oxidoreductase | NADH + 2 H+ + Riboflavin ⇌ NAD + Reduced riboflavin | cytosol | 1.5.1.30, 1.5.1.41 | 1256195_._3_._peg_._434 | -
2-Acetolactate carboxy-lyase | H+ + ALCTT → CO2 + ACTN | cytosol | 4.1.1.5 | 1256195_._3_._peg_._1782 | -
NAD kinase (dTTP) | NAD + TTP ⇌ NADP + H+ + dTDP | cytosol | 2.7.1.23 | 1256195_._3_._peg_._583 | -
methionyl aminopeptidase | H2O + gly-pro-L → Glycine + L-Proline | cytosol | - | 1256195_._3_._peg_._873 or (1256195_._3_._peg_._38 or 1256195_._3_._peg_._430) | -
FACOAL150(anteiso) | ATP + CoA + fa4 → PPi + AMP + fa4coa | cytosol | 6.2.1.3 | 1256195_._3_._peg_._1564 | -
lactate oxidation | L-Lactate + Ubiquinone-8 → Pyruvate + Ubiquinol-8 | cytosol | 1.1.2.3 | 1256195_._3_._peg_._1125 or 1256195_._3_._peg_._2737 or 1256195_._3_._peg_._2766 or 1256195_._3_._peg_._511 | -
2-Acetolactate pyruvate-lyase (carboxylating) | TPP + ALCTT ⇌ Pyruvate + 2-Hydroxyethyl-ThPP | cytosol | 2.2.1.6 | 1256195_._3_._peg_._1652 or 1256195_._3_._peg_._1783 | -
6-methyl-heptanoyl-ACP:malonyl-[acyl-carrier-protein] C-acyltransferase (decarboxylating) | Malonyl-acyl-carrierprotein- + 6-methyl-heptanoyl-ACP → CO2 + ACP + 8-methyl-3-oxo-nonanoyl-ACP | cytosol | 2.3.1.0 | 1256195_._3_._peg_._1691 and 1256195_._3_._peg_._1933 | -
isopentadecanoyl-Diacylglycerol kinase | ATP + 1,2-Diisopentadecanoyl-sn-glycerol ⇌ ADP + 1,2-diisopentadecanoyl-sn-glycerol 3-phosphate | cytosol | 2.7.1.107 | 1256195_._3_._peg_._787 | -
isopentadecanoyl-phosphatidate cytidylyltransferase | CTP + 1,2-diisopentadecanoyl-sn-glycerol 3-phosphate ⇌ PPi + H+ + CDP-1,2-diisopentadecanoylglycerol | cytosol | 2.7.7.41 | 1256195_._3_._peg_._1630 | -
Biuret amidohydrolase | H2O + H+ + Biuret ⇌ CO2 + NH3 + Urea | cytosol | 3.5.1.84 | 1256195_._3_._peg_._1248 | -
D-ribose aldose-ketose-isomerase | D-Ribose ⇌ D-Ribulose | cytosol | 5.3.1.20 | 1256195_._3_._peg_._3045 | -
diacylglycerol kinase (n-C18:1) | ATP + 1,2-Diacyl-sn-glycerol dioctadec-11-enoyl ⇌ ADP + 1,2-dioctadec-11-enoyl-sn-glycerol 3-phosphate | cytosol | 2.7.1.107 | 1256195_._3_._peg_._787 | -
CDP-diacylglycerol synthetase (n-C18:1) | CTP + 1,2-dioctadec-11-enoyl-sn-glycerol 3-phosphate ⇌ PPi + H+ + CDP-1,2-dioctadec-11-enoylglycerol | cytosol | 2.7.7.41 | 1256195_._3_._peg_._1630 | -
diacylglycerol kinase (n-C16:0) | ATP + 1,2-Diacyl-sn-glycerol dihexadecanoyl ⇌ ADP + 1,2-dihexadecanoyl-sn-glycerol 3-phosphate | cytosol | 2.7.1.107 | 1256195_._3_._peg_._787 | -
CDP-diacylglycerol synthetase (n-C16:0) | CTP + 1,2-dihexadecanoyl-sn-glycerol 3-phosphate ⇌ PPi + H+ + CDP-1,2-dihexadecanoylglycerol | cytosol | 2.7.7.41 | 1256195_._3_._peg_._1630 | -
isopentadecanoyl-lipoteichoic acid synthesis (n=24), unlinked, D-alanine substituted | 24 ATP + 24 D-Alanine + Isopentadecanoyllipoteichoic acid (n=24), linked, unsubstituted → 24 PPi + 24 AMP + 48 H+ + Isopentadecanoyllipoteichoic acid (n=24), linked, D-alanine substituted | cytosol | - | 1256195_._3_._peg_._1595 | -
Undecaprenyl-diphospho-N-acetylmuramoyl-(N-acetylglucosamine)- | ATP + NH3 + Undecaprenyl-diphospho-N-acetylmuramoyl-(N-acetylglucosamine)-L-alanyl-D-glutamyl-L-lysyl-D-alanyl-D-alanine → ADP + Phosphate + H+ + Undecaprenyl-diphospho-N-acetylmuramoyl-(N-acetylglucosamine)-L-alanyl-D-glutaminyl-L-lysyl-D-alanyl-D-alanine | cytosol | 6.3.1.2 | 1256195_._3_._peg_._421 | -
guanylate kinase (GMP:dATP) | H+ + dATP + GMP ⇌ GDP + dADP | cytosol | - | 1256195_._3_._peg_._1788 | -
rxn03282 | NAD + 5beta-Cholestane-3alpha,7alpha,26-triol ⇌ NADH + H+ + 3alpha,7alpha-Dihydroxy-5beta-cholestan-26-al | cytosol | 1.1.1.1 | 1256195_._3_._peg_._1115 or 1256195_._3_._peg_._1757 | -
Isomaltose 6-alpha-D-glucanohydrolase | H2O + Brachiose → 2 D-Glucose | cytosol | 3.2.1.10 | 1256195_._3_._peg_._1961 or 1256195_._3_._peg_._2419 | -
RNA transcription | → RNA transcription | cytosol | - | 1256195_._3_._peg_._1037 and 1256195_._3_._peg_._1038 and 1256195_._3_._peg_._1129 and 1256195_._3_._peg_._1763 and 1256195_._3_._peg_._2385 and 1256195_._3_._peg_._2829 and 1256195_._3_._peg_._681 and 1256195_._3_._peg_._73 and 1256195_._3_._peg_._923 | -
ATP:[protein]-L-tyrosine O-phosphotransferase (receptor-type) | ATP + Protein tyrosine ⇌ ADP + Protein tyrosine phosphate | cytosol | 2.7.10.1, 2.7.10.2, 2.7.12.1 | 1256195_._3_._peg_._1437 | -
alpha-D-Hexose 1-phosphate 1,6-phosphomutase | alpha-D-Hexose 1-phosphate ⇌ alpha-D-Hexose 6-phosphate | cytosol | 5.4.2.2 | 1256195_._3_._peg_._2415 or 1256195_._3_._peg_._2416 | -
formaldehyde:NAD+ oxidoreductase (mycothiol-formylating) | NAD + Formaldehyde + Mycothiol ⇌ NADH + H+ + S-Formylmycothiol | cytosol | 1.2.1.-, 1.2.1.66 | 1256195_._3_._peg_._2778 | -
Acetyl-CoA:maltose O-acetyltransferase | Acetyl-CoA + Maltose → CoA + Acetyl-maltose | cytosol | 2.3.1.79 | 1256195_._3_._peg_._1619 | -
isotetradecanoyl-lipoteichoic acid synthesis (n=24), unlinked, D-alanine substituted | 24 ATP + 24 D-Alanine + Isotetradecanoyllipoteichoic acid (n=24), linked, unsubstituted → 24 PPi + 24 AMP + 48 H+ + Isotetradecanoyllipoteichoic acid (n=24), linked, D-alanine substituted | cytosol | - | 1256195_._3_._peg_._1595 | -
aminopeptidase | H2O + Ala-Leu → L-Alanine + L-Leucine | cytosol | 3.4.13.18 | 1256195_._3_._peg_._873 or (1256195_._3_._peg_._38 or 1256195_._3_._peg_._430) | -
Secondary_alcohol:NAD+ oxidoreductase | NAD + Secondary alcohol ⇌ NADH + H+ + Ketone | cytosol | 1.1.1.1 | 1256195_._3_._peg_._1115 or 1256195_._3_._peg_._1757 | -
myristoyl-lipoteichoic acid synthesis (n=24), linked, glucose substituted | 24 UDP-glucose + Myristoyllipoteichoic acid (n=24), linked, unsubstituted ⇌ 24 UDP + Myristoyllipoteichoic acid (n=24), linked, glucose substituted | cytosol | 2.4.1.52 | 1256195_._3_._peg_._1182 or 1256195_._3_._peg_._1183 | -
FACOAL170(anteiso) | ATP + CoA + fa12 → PPi + AMP + fa12coa | cytosol | 6.2.1.3 | 1256195_._3_._peg_._1564 | -
Protein biosynthesis | → Protein biosynthesis | cytosol | - | (1256195_._3_._peg_._1094 or 1256195_._3_._peg_._1258) and (1256195_._3_._peg_._1097 or 1256195_._3_._peg_._2686) and (1256195_._3_._peg_._1425 or 1256195_._3_._peg_._1426) and (1256195_._3_._peg_._2029 or 1256195_._3_._peg_._2811) and (1256195_._3_._peg_._5 or 1256195_._3_._peg_._6) and 1256195_._3_._peg_._1175 and 1256195_._3_._peg_._1274 and 1256195_._3_._peg_._1283 and 1256195_._3_._peg_._1298 and 1256195_._3_._peg_._1299 and 1256195_._3_._peg_._1300 and 1256195_._3_._peg_._1301 and 1256195_._3_._peg_._1302 and 1256195_._3_._peg_._1303 and 1256195_._3_._peg_._1344 and 1256195_._3_._peg_._1439 and 1256195_._3_._peg_._1440 and 1256195_._3_._peg_._1533 and 1256195_._3_._peg_._1714 and 1256195_._3_._peg_._1715 and 1256195_._3_._peg_._1999 and 1256195_._3_._peg_._2028 and 1256195_._3_._peg_._2039 and 1256195_._3_._peg_._2067 and 1256195_._3_._peg_._2069 and 1256195_._3_._peg_._2098 and 1256195_._3_._peg_._2120 and 1256195_._3_._peg_._2131 and 1256195_._3_._peg_._2213 and 1256195_._3_._peg_._2214 and 1256195_._3_._peg_._2345 and 1256195_._3_._peg_._2350 and 1256195_._3_._peg_._2373 and 1256195_._3_._peg_._2374 and 1256195_._3_._peg_._2375 and 1256195_._3_._peg_._2376 and 1256195_._3_._peg_._2377 and 1256195_._3_._peg_._2378 and 1256195_._3_._peg_._2379 and 1256195_._3_._peg_._2383 and 1256195_._3_._peg_._2384 and 1256195_._3_._peg_._2386 and 1256195_._3_._peg_._2399 and 1256195_._3_._peg_._2400 and 1256195_._3_._peg_._2462 and 1256195_._3_._peg_._249 and 1256195_._3_._peg_._250 and 1256195_._3_._peg_._251 and 1256195_._3_._peg_._252 and 1256195_._3_._peg_._2523 and 1256195_._3_._peg_._253 and 1256195_._3_._peg_._254 and 1256195_._3_._peg_._256 and 1256195_._3_._peg_._262 and 1256195_._3_._peg_._2701 and 1256195_._3_._peg_._2733 and 1256195_._3_._peg_._2755 and 1256195_._3_._peg_._2806 and 1256195_._3_._peg_._3017 and 1256195_._3_._peg_._3020 and 1256195_._3_._peg_._427 and 1256195_._3_._peg_._429 and 1256195_._3_._peg_._46 and 1256195_._3_._peg_._467 and 1256195_._3_._peg_._7 and 1256195_._3_._peg_._72 and 1256195_._3_._peg_._722 and 1256195_._3_._peg_._726 and 1256195_._3_._peg_._919 and 1256195_._3_._peg_._920 and 1256195_._3_._peg_._951 | -
D-Mannitol-1-phosphate:NAD+ 5-oxidoreductase | NAD + D-mannitol-1-phosphate ⇌ NADH + H+ + D-fructose-6-phosphate | cytosol | 1.1.1.17 | (1256195_._3_._peg_._2954 or 1256195_._3_._peg_._308) or (1256195_._3_._peg_._2954 or 1256195_._3_._peg_._308) | -
ITP:D-fructose-6-phosphate 1-phosphotransferase | ITP + D-fructose-6-phosphate ⇌ H+ + IDP + D-fructose-1,6-bisphosphate | cytosol | 2.7.1.11 | 1256195_._3_._peg_._1882 or 1256195_._3_._peg_._362 | -
UTP:D-fructose-6-phosphate 1-phosphotransferase | UTP + D-fructose-6-phosphate ⇌ UDP + H+ + D-fructose-1,6-bisphosphate | cytosol | 2.7.1.11 | 1256195_._3_._peg_._1882 or 1256195_._3_._peg_._362 | -
ADP:D-fructose-6-phosphate 1-phosphotransferase | ADP + D-fructose-6-phosphate ⇌ AMP + 2 H+ + D-fructose-1,6-bisphosphate | cytosol | 2.7.1.146 | 1256195_._3_._peg_._2498 | -
CTP:D-fructose-6-phosphate 1-phosphotransferase | CTP + D-fructose-6-phosphate ⇌ H+ + CDP + D-fructose-1,6-bisphosphate | cytosol | 2.7.1.11 | 1256195_._3_._peg_._1882 or 1256195_._3_._peg_._362 | -
D-mannose-6-phosphate aldose-ketose-isomerase | D-mannose-6-phosphate ⇌ D-fructose-6-phosphate | cytosol | 5.3.1.8 | 1256195_._3_._peg_._1734 | -
D-glucose-6-phosphate aldose-ketose-isomerase | D-glucose-6-phosphate ⇌ D-fructose-6-phosphate | cytosol | 5.3.1.9 | 1256195_._3_._peg_._1002 | -
12-methyl-tridecanoyl-ACP:malonyl-[acyl-carrier-protein] C-acyltransferase (decarboxylating) | Malonyl-acyl-carrierprotein- + 12-methyl-tridecanoyl-ACP → CO2 + ACP + 14-methyl-3-oxo-pentadecanoyl-ACP | cytosol | 2.3.1.0 | 1256195_._3_._peg_._1691 and 1256195_._3_._peg_._1933 | -
isohexadecanoyl-Diacylglycerol kinase | ATP + 1,2-Diisohexadecanoyl-sn-glycerol ⇌ ADP + 1,2-diisohexadecanoyl-sn-glycerol 3-phosphate | cytosol | 2.7.1.107 | 1256195_._3_._peg_._787 | -
isohexadecanoyl-phosphatidate cytidylyltransferase | CTP + 1,2-diisohexadecanoyl-sn-glycerol 3-phosphate ⇌ PPi + H+ + CDP-1,2-diisohexadecanoylglycerol | cytosol | 2.7.7.41 | 1256195_._3_._peg_._1630 | -
palmitoyl-lipoteichoic acid synthesis (n=24), unlinked, D-alanine substituted | 24 ATP + 24 D-Alanine + Palmitoyllipoteichoic acid (n=24), linked, unsubstituted → 24 PPi + 24 AMP + 48 H+ + Palmitoyllipoteichoic acid (n=24), linked, D-alanine substituted | cytosol | - | 1256195_._3_._peg_._1595 | -
isohexadecanoyl-lipoteichoic acid synthesis (n=24), unlinked, D-alanine substituted | 24 ATP + 24 D-Alanine + Isohexadecanoyllipoteichoic acid (n=24), linked, unsubstituted → 24 PPi + 24 AMP + 48 H+ + Isohexadecanoyllipoteichoic acid (n=24), linked, D-alanine substituted | cytosol | - | 1256195_._3_._peg_._1595 | -
fatty-acid--CoA ligase (hexadecenoate), peroxisomal | ATP + CoA + hexadecenoate → PPi + AMP + Hexadecenoyl-CoA | cytosol | - | 1256195_._3_._peg_._1564 | -
Maltodextrin glucosidase (dextrin) | 5 H2O + Dextrin → 6 D-Glucose | cytosol | - | 1256195_._3_._peg_._1961 or 1256195_._3_._peg_._2419 | -
anteisopentadecanoyl-lipoteichoic acid synthesis (n=24), linked, glucose substituted | 24 UDP-glucose + Anteisopentadecanoyllipoteichoic acid (n=24), linked, unsubstituted ⇌ 24 UDP + Anteisopentadecanoyllipoteichoic acid (n=24), linked, glucose substituted | cytosol | 2.4.1.52 | 1256195_._3_._peg_._1182 or 1256195_._3_._peg_._1183 | -
UDPglucosamine 4-epimerase | UDP-glucosamine ⇌ UDP-galactosamine | cytosol | 5.1.3.16 | 1256195_._3_._peg_._2267 or 1256195_._3_._peg_._59 | -
Arbutin 6-phosphate glucohydrolase | H2O + Arbutin-6P ⇌ D-glucose-6-phosphate + Quinol | cytosol | 3.2.1.86 | 1256195_._3_._peg_._1686 or 1256195_._3_._peg_._1976 or 1256195_._3_._peg_._344 or 1256195_._3_._peg_._389 or 1256195_._3_._peg_._390 or 1256195_._3_._peg_._88 | -
6-phospho-beta-glucosidase | H2O + Salicin-6P → D-glucose-6-phosphate + Saligenin | cytosol | - | 1256195_._3_._peg_._1686 or 1256195_._3_._peg_._1976 or 1256195_._3_._peg_._344 or 1256195_._3_._peg_._389 or 1256195_._3_._peg_._390 or 1256195_._3_._peg_._88 | -
ATP:erythritol 4-phosphotransferase | ATP + Phycite ⇌ ADP + D-Erythritol 4-phosphate | cytosol | 2.7.1.27 | 1256195_._3_._peg_._1899 or 1256195_._3_._peg_._1985 or 1256195_._3_._peg_._1986 | -
3-Oxooctodecanoyl-ACP:malonyl-[acyl-carrier-protein] C-acyltransferase (decarboxylating) | hexadecanoyl-acp + Malonyl-acyl-carrierprotein- → CO2 + ACP + 3-Oxooctodecanoyl-ACP | cytosol | 2.3.1.0 | 1256195_._3_._peg_._1691 and 1256195_._3_._peg_._1933 | -
rxn04132 | H2O + 5-Hydroxyisourate → CO2 + H+ + (R)-Allantoin | cytosol | - | - | -
L-Lactate dehydrogenase (menaquinone) | L-Lactate + Menaquinone 8 → Pyruvate + Menaquinol 8 | cytosol | 1.1.2.3 | 1256195_._3_._peg_._1125 or 1256195_._3_._peg_._2737 or 1256195_._3_._peg_._2766 or 1256195_._3_._peg_._511 | -
ATP:viomycin O-phosphotransferase | ATP + Viomycin ⇌ ADP + H+ + O-Phosphoviomycin | cytosol | 2.7.1.103 | 1256195_._3_._peg_._787 | -
anteisopentadecanoyl-Diacylglycerol kinase | ATP + 1,2-Dianteisopentadecanoyl-sn-glycerol ⇌ ADP + 1,2-dianteisopentadecanoyl-sn-glycerol 3-phosphate | cytosol | 2.7.1.107 | 1256195_._3_._peg_._787 | -
anteisopentadecanoyl-phosphatidate cytidylyltransferase | CTP + 1,2-dianteisopentadecanoyl-sn-glycerol 3-phosphate ⇌ PPi + H+ + CDP-1,2-dianteisopentadecanoylglycerol | cytosol | 2.7.7.41 | 1256195_._3_._peg_._1630 | -
anteisopentadecanoyl-lipoteichoic acid synthesis (n=24), unlinked, D-alanine substituted | 24 ATP + 24 D-Alanine + Anteisopentadecanoyllipoteichoic acid (n=24), linked, unsubstituted → 24 PPi + 24 AMP + 47 H+ + Anteisopentadecanoyllipoteichoic acid (n=24), linked, D-alanine substituted | cytosol | - | 1256195_._3_._peg_._1595 | -
Se-Adenosylselenohomocysteine hydrolase | H2O + Se-Adenosylselenohomocysteine ⇌ Adenosine + Selenohomocysteine | cytosol | 3.3.1.1 | 1256195_._3_._peg_._439 | -
ATP:protein-L-histidine N(pi)-phosphotransferase | ATP + Protein histidine ⇌ ADP + H+ + Protein N-pros-phosphohistidine | cytosol | 2.7.13.1 | 1256195_._3_._peg_._1108 or 1256195_._3_._peg_._2273 | -
FACOAL140(ISO) | ATP + CoA + fa1 → PPi + AMP + fa1coa | cytosol | 6.2.1.3 | 1256195_._3_._peg_._1564 | -
isotetradecanoyl-lipoteichoic acid synthesis (n=24), linked, glucose substituted | 24 UDP-glucose + Isotetradecanoyllipoteichoic acid (n=24), linked, unsubstituted ⇌ 24 UDP + Isotetradecanoyllipoteichoic acid (n=24), linked, glucose substituted | cytosol | 2.4.1.52 | 1256195_._3_._peg_._1182 or 1256195_._3_._peg_._1183 | -
rxn06750 | CMP-N-acetylneuraminate + GM2 ⇌ CMP + H+ + GD2 | cytosol | 2.4.99.8 | 1256195_._3_._peg_._1796 | -
PPTT | Isopentenyldiphosphate + pendp → PPi + H+ + all-trans-Hexaprenyl diphosphate | cytosol | 2.5.1.-, 2.5.1.33 | (1256195_._3_._peg_._2272 or 1256195_._3_._peg_._2909 or 1256195_._3_._peg_._2910) or 1256195_._3_._peg_._2917 | -
trans-hexaprenyltranstransferase | Isopentenyldiphosphate + all-trans-Hexaprenyl diphosphate → PPi + H+ + all-trans-Heptaprenyl diphosphate | cytosol | 2.5.1.-, 2.5.1.30 | (1256195_._3_._peg_._2272 or 1256195_._3_._peg_._2909 or 1256195_._3_._peg_._2910) and 1256195_._3_._peg_._2917 | -
rxn12008 | Isopentenyldiphosphate + all-trans-Heptaprenyl diphosphate → PPi + H+ + Farnesylfarnesylgeraniol | cytosol | 2.5.1.- | - | -
[Protein]-L-serine epimerase | Protein serine ⇌ [Protein]-D-serine | cytosol | 5.1.1.16 | 1256195_._3_._peg_._1592 | -
FACOAL170(ISO) | ATP + CoA + fa11 → PPi + AMP + fa11coa | cytosol | 6.2.1.3 | 1256195_._3_._peg_._1564 | -
CMP-N-acetylneuraminate:alpha-N-acetylneuraminyl-2,3-beta-D-galactoside alpha-2,8-N-acetylneuraminyltransferase | CMP-N-acetylneuraminate + alpha-N-Acetylneuraminyl-2,3-beta-D-galactosyl-R ⇌ CMP + H+ + alpha-N-Acetylneuraminyl-2,8-alpha-N-acetylneuraminyl-2,3-beta-D- galactosyl-R | cytosol | 2.4.99.8 | 1256195_._3_._peg_._1796 | -
S-Methyl-3-phospho-1-thio-D-glycerate phosphohydrolase | H2O + S-Methyl-3-phospho-1-thio-D-glycerate ⇌ Phosphate + H+ + S-Methyl-1-thio-D-glycerate | cytosol | 3.1.3.14 | 1256195_._3_._peg_._1749 | -
isohexadecanoyl-lipoteichoic acid synthesis (n=24), linked, glucose substituted | 24 UDP-glucose + Isohexadecanoyllipoteichoic acid (n=24), linked, unsubstituted ⇌ 24 UDP + Isohexadecanoyllipoteichoic acid (n=24), linked, glucose substituted | cytosol | 2.4.1.52 | 1256195_._3_._peg_._1182 or 1256195_._3_._peg_._1183 | -
Lysolecithin 2,3-acylmutase | 3-Lysolecithin ⇌ 2-Lysolecithin | cytosol | 5.4.1.1 | 1256195_._3_._peg_._1489 or 1256195_._3_._peg_._1497 | -
FACOAL150(ISO) | ATP + CoA + fa3 → PPi + AMP + fa3coa | cytosol | 6.2.1.3 | 1256195_._3_._peg_._1564 | -
CoA,glutathione:NADP+ oxidoreductase (disulfide-forming) | NADP + CoA + GSH ⇌ NADPH + CoA-glutathione | cytosol | 1.8.1.10 | 1256195_._3_._peg_._104 | -
Dihydrolipoamide:NAD+ oxidoreductase | NAD + Dihydrolipoamide ⇌ NADH + H+ + Lipoamide | cytosol | 1.8.1.4 | (1256195_._3_._peg_._1316 or 1256195_._3_._peg_._1386) or 1256195_._3_._peg_._1124 | -
2-oxoglutarate:[dihydrolipoyllysine-residue succinyltransferase]-lipoyllysine 2-oxidoreductase (decarboxylating, acceptor-succinylating) | 2-Oxoglutarate + H+ + Lipoamide ⇌ CO2 + S-Succinyldihydrolipoamide | cytosol | 1.2.4.2 | 1256195_._3_._peg_._2569 | -
diacylglycerol kinase (n-C12:0) | ATP + 1,2-Diacyl-sn-glycerol didodecanoyl ⇌ ADP + 1,2-didodecanoyl-sn-glycerol 3-phosphate | cytosol | 2.7.1.107 | 1256195_._3_._peg_._787 | -
CDP-diacylglycerol synthetase (n-C12:0) | CTP + 1,2-didodecanoyl-sn-glycerol 3-phosphate ⇌ PPi + H+ + CDP-1,2-didodecanoylglycerol | cytosol | 2.7.7.41 | 1256195_._3_._peg_._1630 | -
6-phospho-beta-D-glucosyl-(1->4)-D-glucose 6-phosphoglucohydrolase | H2O + cellobiose 6-phoshate → D-Glucose + D-glucose-6-phosphate | cytosol | 3.2.1.86 | (1256195_._3_._peg_._1686 or 1256195_._3_._peg_._1976 or 1256195_._3_._peg_._344 or 1256195_._3_._peg_._389 or 1256195_._3_._peg_._390 or 1256195_._3_._peg_._88) or (1256195_._3_._peg_._1686 or 1256195_._3_._peg_._1976 or 1256195_._3_._peg_._344 or 1256195_._3_._peg_._389 or 1256195_._3_._peg_._390 or 1256195_._3_._peg_._88) | -
Undecaprenyl-diphospho-N-acetylmuramoyl-(N-acetylglucosamine)- | ATP + NH3 + Undecaprenyl-diphospho-N-acetylmuramoyl--N-acetylglucosamine-L-ala-D-glu-meso-2-6-diaminopimeloyl-D-ala-D-ala → ADP + Phosphate + H+ + Undecaprenyl-diphospho-N-acetylmuramoyl-(N-acetylglucosamine)-L-alanyl-D-glutaminyl-meso-2,6-diaminopimeloyl-D-alanyl-D-alanine | cytosol | 6.3.1.2 | 1256195_._3_._peg_._421 | -
rxn03931 | H2O + DKDI → H+ + DKH | cytosol | 3.7.1.- | 1256195_._3_._peg_._617 | -
ATP:5-dehydro-2-deoxy-D-gluconate 6-phosphotransferase | ATP + DKH ⇌ ADP + H+ + DKHP | cytosol | - | 1256195_._3_._peg_._2972 and 1256195_._3_._peg_._618 | -
adenylate kinase (Inorganic triphosphate) | AMP + Triphosphate ⇌ ADP + PPi | cytosol | - | 1256195_._3_._peg_._2381 | -
rxn04133 | H2O + 5-Hydroxyisourate → CO2 + H+ + Allantoin | cytosol | - | - | -
8-methyl-nonanoyl-ACP:malonyl-[acyl-carrier-protein] C-acyltransferase (decarboxylating) | Malonyl-acyl-carrierprotein- + 8-methyl-nonanoyl-ACP → CO2 + ACP + 10-methyl-3-oxo-undecanoyl-ACP | cytosol | 2.3.1.0 | 1256195_._3_._peg_._1691 and 1256195_._3_._peg_._1933 | -
hydrogen peroxide reductase (thioredoxin) | H2O2 + trdrd → 2 H2O + trdox | cytosol | 1.11.1.- | Thioredoxin or Thioredoxin | -
Cystathionine L-homocysteine-lyase (deaminating) | H2O + Cystathionine → NH3 + Pyruvate + Homocysteine | cytosol | 4.4.1.8 | 1256195_._3_._peg_._1185 | -
isotetradecanoyl-Diacylglycerol kinase | ATP + 1,2-Diisotetradecanoyl-sn-glycerol ⇌ ADP + 1,2-diisotetradecanoyl-sn-glycerol 3-phosphate | cytosol | 2.7.1.107 | 1256195_._3_._peg_._787 | -
isotetradecanoyl-phosphatidate cytidylyltransferase | CTP + 1,2-diisotetradecanoyl-sn-glycerol 3-phosphate ⇌ PPi + H+ + CDP-1,2-diisotetradecanoylglycerol | cytosol | 2.7.7.41 | 1256195_._3_._peg_._1630 | -
S-Alkyl-L-cysteine S-oxide alkyl-sulfenate-lyase | S-Alkyl-L-cysteine S-oxide ⇌ Dehydroalanine + Alkyl sulfenate | cytosol | 4.4.1.4 | 1256195_._3_._peg_._1185 | -
fatty-acid--CoA ligase (octadecenoate) | ATP + CoA + octadecenoate → PPi + AMP + Octadecenoyl-CoA | cytosol | - | 1256195_._3_._peg_._1564 | -
diacylglycerol kinase (n-C14:0) | ATP + 1,2-Diacyl-sn-glycerol ditetradecanoyl ⇌ ADP + 1,2-ditetradecanoyl-sn-glycerol 3-phosphate | cytosol | 2.7.1.107 | 1256195_._3_._peg_._787 | -
CDP-diacylglycerol synthetase (n-C14:0) | CTP + 1,2-ditetradecanoyl-sn-glycerol 3-phosphate ⇌ PPi + H+ + CDP-1,2-ditetradecanoylglycerol | cytosol | 2.7.7.41 | 1256195_._3_._peg_._1630 | -
10-methyl-undecanoyl-ACP:malonyl-[acyl-carrier-protein] C-acyltransferase (decarboxylating) | Malonyl-acyl-carrierprotein- + 10-methyl-undecanoyl-ACP → CO2 + ACP + 12-methyl-3-oxo-tridecanoyl-ACP | cytosol | 2.3.1.0 | 1256195_._3_._peg_._1691 and 1256195_._3_._peg_._1933 | -
4-(phosphonooxy)threonine:NAD oxidoreductase | NAD + 4-(Phosphonooxy)-threonine ⇌ NADH + CO2 + 3-Amino-2-oxopropyl phosphate | cytosol | 1.1.1.262 | 1256195_._3_._peg_._1351 | -
diacylglycerol kinase (n-C16:1) | ATP + 1,2-Diacyl-sn-glycerol dihexadec-9-enoyl ⇌ ADP + 1,2-dihexadec-9-enoyl-sn-glycerol 3-phosphate | cytosol | 2.7.1.107 | 1256195_._3_._peg_._787 | -
CDP-diacylglycerol synthetase (n-C16:1) | CTP + 1,2-dihexadec-9-enoyl-sn-glycerol 3-phosphate ⇌ PPi + H+ + CDP-1,2-dihexadec-9-enoylglycerol | cytosol | 2.7.7.41 | 1256195_._3_._peg_._1630 | -
anteisoheptadecanoyl-UDP-glucosyltransferase (monoglucosyl) | UDP-glucose + 1,2-Dianteisoheptadecanoyl-sn-glycerol → UDP + Monoglucosyl-1,2 dianteisoheptadecanoylglycerol | cytosol | - | - | -
anteisoheptadecanoyl-UDP-glucosyltransferase (diglucosyl) | UDP-glucose + Monoglucosyl-1,2 dianteisoheptadecanoylglycerol → UDP + Diglucosyl-1,2 dianteisoheptadecanoylglycerol | cytosol | - | - | -
anteisoheptadecanoyl-lipoteichoic acid synthesis (n=24), linked, unsubstituted | 24 CDPglycerol + Diglucosyl-1,2 dianteisoheptadecanoylglycerol → 24 CMP + 24 H+ + Anteisoheptadecanoyllipoteichoic acid (n=24), linked, unsubstituted | cytosol | 2.7.8.12 | - | -
anteisoheptadecanoyl-lipoteichoic acid synthesis (n=24), linked, glucose substituted | 24 UDP-glucose + Anteisoheptadecanoyllipoteichoic acid (n=24), linked, unsubstituted ⇌ 24 UDP + Anteisoheptadecanoyllipoteichoic acid (n=24), linked, glucose substituted | cytosol | 2.4.1.52 | 1256195_._3_._peg_._1182 or 1256195_._3_._peg_._1183 | -
anteisoheptadecanoyl-lipoteichoic acid synthesis (n=24), unlinked, D-alanine substituted | 24 ATP + 24 D-Alanine + Anteisoheptadecanoyllipoteichoic acid (n=24), linked, unsubstituted → 24 PPi + 24 AMP + 48 H+ + Anteisoheptadecanoyllipoteichoic acid (n=24), linked, D-alanine substituted | cytosol | - | 1256195_._3_._peg_._1595 | -
anteisoheptadecanoyl-lipoteichoic acid synthesis (n=24), linked, N-acetylglucosamine substituted | 24 UDP-N-acetylglucosamine + Anteisoheptadecanoyllipoteichoic acid (n=24), linked, unsubstituted → 24 UDP + Anteisoheptadecanoyllipoteichoic acid (n=24), linked, N-acetyl-D-glucosamine | cytosol | 2.7.8.- | - | -
Lysophospholipase L1 (2-acylglycerophosphoglycerol, n-C18:0) (periplasm) | H+ + ocdca + Glycerophosphoglycerol → H2O + 1-Acyl-sn-glycero-3-phosphoglycerol octadecanoyl | cytosol | 3.1.1.5 | - | -
Phospholipase A2 (phosphatidylglycerol, n-C18:0) (periplasm) | H+ + ocdca + 1-Acyl-sn-glycero-3-phosphoglycerol octadecanoyl → H2O + Phosphatidylglycerol dioctadecanoyl | cytosol | 3.1.1.4 | - | -
stearoyl-cardiolipin synthase | 2 Phosphatidylglycerol dioctadecanoyl → Glycerol + Stearoylcardiolipin (B. subtilis) | cytosol | - | - | -
stearoyl-UDP-glucosyltransferase (monoglucosyl) | UDP-glucose + 1,2-Diacyl-sn-glycerol dioctadecanoyl → UDP + Monoglucosyl-1,2 distearoylglycerol | cytosol | - | - | -
stearoyl-UDP-glucosyltransferase (diglucosyl) | UDP-glucose + Monoglucosyl-1,2 distearoylglycerol → UDP + Diglucosyl-1,2 distearoylglycerol | cytosol | - | - | -
stearoyl-lipoteichoic acid synthesis (n=24), linked, unsubstituted | 24 CDPglycerol + Diglucosyl-1,2 distearoylglycerol → 24 CMP + 24 H+ + Stearoyllipoteichoic acid (n=24), linked, unsubstituted | cytosol | 2.7.8.12 | - | -
stearoyl-lipoteichoic acid synthesis (n=24), linked, glucose substituted | 24 UDP-glucose + Stearoyllipoteichoic acid (n=24), linked, unsubstituted ⇌ 24 UDP + Stearoyllipoteichoic acid (n=24), linked, glucose substituted | cytosol | 2.4.1.52 | 1256195_._3_._peg_._1182 or 1256195_._3_._peg_._1183 | -
stearoyl-lipoteichoic acid synthesis (n=24), unlinked, D-alanine substituted | 24 ATP + 24 D-Alanine + Stearoyllipoteichoic acid (n=24), linked, unsubstituted → 24 PPi + 24 AMP + 48 H+ + Stearoyllipoteichoic acid (n=24), linked, D-alanine substituted | cytosol | - | 1256195_._3_._peg_._1595 | -
stearoyl-lipoteichoic acid synthesis (n=24), linked, N-acetylglucosamine substituted | 24 UDP-N-acetylglucosamine + Stearoyllipoteichoic acid (n=24), linked, unsubstituted → 24 UDP + Stearoyllipoteichoic acid (n=24), linked, N-acetyl-D-glucosamine | cytosol | 2.7.8.- | - | -
TECA4S | H2O + 30 UDP-glucose + 30 UDP-N-acetyl-D-galactosamine → 30 UDP + 30 H+ + 30 UMP + tcam | cytosol | - | - | -
2-octaprenylphenol hydroxylase | O2 + 2 2-Octaprenylphenol → 2 2-Octaprenyl-6-hydroxyphenol | cytosol | - | - | -
2-octaprenyl-6-methoxyphenol hydroxylase | O2 + 2-Octaprenyl-6-methoxyphenol → H2O + 2-Octaprenyl-6-methoxy-1,4-benzoquinone | cytosol | - | - | -
Adenosine 3',5'-bisphosphate 3'-phosphohydrolase | H2O + Adenosine 3-5-bisphosphate → Phosphate + AMP | cytosol | 3.1.3.7 | - | -
isoheptadecanoyl-UDP-glucosyltransferase (monoglucosyl) | UDP-glucose + 1,2-Diisoheptadecanoyl-sn-glycerol → UDP + Monoglucosyl-1,2 diisoheptadecanoylglycerol | cytosol | - | - | -
isoheptadecanoyl-UDP-glucosyltransferase (diglucosyl) | UDP-glucose + Monoglucosyl-1,2 diisoheptadecanoylglycerol → UDP + Diglucosyl-1,2 diisoheptadecanoylglycerol | cytosol | - | - | -
isoheptadecanoyl-lipoteichoic acid synthesis (n=24), linked, unsubstituted | 24 CDPglycerol + Diglucosyl-1,2 diisoheptadecanoylglycerol → 24 CMP + 24 H+ + Isoheptadecanoyllipoteichoic acid (n=24), linked, unsubstituted | cytosol | 2.7.8.12 | - | -
isoheptadecanoyl-lipoteichoic acid synthesis (n=24), linked, glucose substituted | 24 UDP-glucose + Isoheptadecanoyllipoteichoic acid (n=24), linked, unsubstituted ⇌ 24 UDP + Isoheptadecanoyllipoteichoic acid (n=24), linked, glucose substituted | cytosol | 2.4.1.52 | 1256195_._3_._peg_._1182 or 1256195_._3_._peg_._1183 | -
isoheptadecanoyl-lipoteichoic acid synthesis (n=24), unlinked, D-alanine substituted | 24 ATP + 24 D-Alanine + Isoheptadecanoyllipoteichoic acid (n=24), linked, unsubstituted → 24 PPi + 24 AMP + 48 H+ + Isoheptadecanoyllipoteichoic acid (n=24), linked, D-alanine substituted | cytosol | - | 1256195_._3_._peg_._1595 | -
isoheptadecanoyl-lipoteichoic acid synthesis (n=24), linked, N-acetylglucosamine substituted | 24 UDP-N-acetylglucosamine + Isoheptadecanoyllipoteichoic acid (n=24), linked, unsubstituted → 24 UDP + Isoheptadecanoyllipoteichoic acid (n=24), linked, N-acetyl-D-glucosamine | cytosol | 2.7.8.- | - | -
CDP-glycerol:poly(glycerophosphate) glycerophosphotransferase | 45 CDPglycerol + N-Acetyl-beta-D-mannosaminyl-1,4-N-acetyl-D- glucosaminyldiphosphoundecaprenol → 45 CMP + 45 H+ + Prenol-45n teichoic acid | cytosol | 2.7.8.12 | - | -
Poly(glycerol-phosphate) alpha-glucosyltransferase | 45 UDP-glucose + Prenol-45n teichoic acid ⇌ 45 UDP + Prenol-45n teichoic acid-glucose substituted | cytosol | 2.4.1.52 | 1256195_._3_._peg_._1182 or 1256195_._3_._peg_._1183 | -
D-alanine-poly(phosphoribitol) ligase | 45 ATP + 45 D-Alanine + Prenol-45n teichoic acid → 45 PPi + 45 AMP + 90 H+ + Prenol-45n teichoic acid-alanine substituted | cytosol | 6.1.1.13 | 1256195_._3_._peg_._1595 and 1256195_._3_._peg_._1597 and 1256195_._3_._peg_._1598 | -
Lysophospholipase L2 (2-acylglycerophosphoethanolamine, n-C18:0) | H+ + Glycerophosphoethanolamine + ocdca → H2O + 2-Acyl-sn-glycero-3-phosphoethanolamine (n-C18:0) | cytosol | 3.1.1.5 | - | -
Phospholipase A1 (phosphatidylethanolamine, n-C18:0) (periplasm) | H+ + ocdca + 2-Acyl-sn-glycero-3-phosphoethanolamine (n-C18:0) → H2O + phosphatidylethanolamine dioctadecanoyl | cytosol | 3.1.1.32 | - | -
Methyltransferase | S-Adenosyl-L-methionine + Tetrahydropteroyltri-L-glutamate → S-Adenosyl-homocysteine + H+ + 5-Methyltetrahydropteroyltri-L-glutamate | cytosol | 2.1.1.- | 1256195_._3_._peg_._2638 | -
S-adenosylmethione:2-demthylmenaquinone methyltransferase (menaquinone 7) | S-Adenosyl-homocysteine + H+ + Menaquinone 7 → S-Adenosyl-L-methionine + 2dmmq7 | cytosol | - | - | -
1,4-dihydroxy-2-naphthoate octaprenyltransferase | NADH + CO2 + PPi + H+ + 2dmmq7 → NAD + 1-4-Dihydroxy-2-naphthoate + all-trans-Heptaprenyl diphosphate | cytosol | - | - | -
biotin-carboxyl-carrier-protein:carbon-dioxide ligase (ADP-forming) | ATP + H2CO3 + Holo-[carboxylase] ⇌ ADP + Phosphate + H+ + Carboxybiotin-carboxyl-carrier protein | cytosol | 6.3.4.14 | 1256195_._3_._peg_._1932 | -
Acetyl-CoA:carbon-dioxide ligase (ADP-forming) | Acetyl-CoA + Carboxybiotin-carboxyl-carrier protein → Malonyl-CoA + Holo-[carboxylase] | cytosol | 6.4.1.2 | (1256195_._3_._peg_._1878 or 1256195_._3_._peg_._1879) and (1256195_._3_._peg_._1880 or 1256195_._3_._peg_._2934) | -
glycogen synthase (ADPGlc) | ADPglucose + glycogen(n-1) ⇌ ADP + Glycogen | cytosol | 2.4.1.21 | 1256195_._3_._peg_._2628 | -
1,4-alpha-glucan-branching enzyme | Phosphate + Glycogen ⇌ Glucose-1-phosphate + glycogen(n-1) | cytosol | - | 1256195_._3_._peg_._2627 | -